Pathway: Fatty acid metabolism - Cupriavidus sp. EM10
KEGG pathway cupe01212
Organism: Cupriavidus sp. EM10 (Prokaryotes > Bacteria > Betaproteobacteria > Cupriavidus)
The steps and any description are KEGG's general ones. This genome's genes are matched to them by orthology.
Only part of this genome's gene assignments is listed here.
Class: Pathway map

[Fatty acid biosynthesis, elongation (module M00083, complete in this genome)]
Step 1: Acetyl-[acyl-carrier protein] + Malonyl-[acyl-carrier protein] => Acetoacetyl-[acp]. Acetyl-[acyl-carrier protein] + Malonyl-[acyl-carrier protein] <=> Acetoacetyl-[acp] + CO2 + Acyl-carrier protein (R04355, EC 2.3.1.179, 2.3.1.41). Catalysed by 3-oxoacyl-[acyl-carrier-protein] synthase I: KLP38_18035; 3-oxoacyl-[acyl-carrier-protein] synthase II: fabF (KLP38_11275).
Step 2: Acetoacetyl-[acp] => (3R)-3-Hydroxybutanoyl-[acyl-carrier protein]. (3R)-3-Hydroxybutanoyl-[acyl-carrier protein] + NADP+ <=> Acetoacetyl-[acp] + NADPH + H+ (R04533, EC 1.1.1.100). Catalysed by 3-oxoacyl-[acyl-carrier protein] reductase: KLP38_28325.
Step 3: (3R)-3-Hydroxybutanoyl-[acyl-carrier protein] => But-2-enoyl-[acyl-carrier protein]. (3R)-3-Hydroxybutanoyl-[acyl-carrier protein] <=> But-2-enoyl-[acyl-carrier protein] + H2O (R04428, EC 4.2.1.59). Catalysed by 3-hydroxyacyl-[acyl-carrier-protein] dehydratase: fabZ (KLP38_08940).
Step 4: But-2-enoyl-[acyl-carrier protein] => Butyryl-[acp]. Butyryl-[acp] + NAD+ <=> But-2-enoyl-[acyl-carrier protein] + NADH + H+ (R04429, EC 1.3.1.9). Catalysed by enoyl-[acyl-carrier protein] reductase I: fabI (KLP38_02875), fabI (KLP38_10485). Alternatively: Butyryl-[acp] + NADP+ <=> But-2-enoyl-[acyl-carrier protein] + NADPH + H+ (R04430, EC 1.3.1.10). Catalysed by enoyl-[acyl-carrier protein] reductase I: fabI.
Step 5: Butyryl-[acp] + Malonyl-[acyl-carrier protein] => 3-Oxohexanoyl-[acp]. Butyryl-[acp] + Malonyl-[acyl-carrier protein] <=> 3-Oxohexanoyl-[acp] + CO2 + Acyl-carrier protein (R04952, EC 2.3.1.179, 2.3.1.41). Catalysed by 3-oxoacyl-[acyl-carrier-protein] synthase I: KLP38_18035; 3-oxoacyl-[acyl-carrier-protein] synthase II: fabF.
Step 6: 3-Oxohexanoyl-[acp] => (3R)-3-Hydroxyhexanoyl-[acyl-carrier protein]. (3R)-3-Hydroxyhexanoyl-[acyl-carrier protein] + NADP+ <=> 3-Oxohexanoyl-[acp] + NADPH + H+ (R04953, EC 1.1.1.100). Catalysed by 3-oxoacyl-[acyl-carrier protein] reductase: KLP38_28325.
Step 7: (3R)-3-Hydroxyhexanoyl-[acyl-carrier protein] => trans-Hex-2-enoyl-[acp]. (3R)-3-Hydroxyhexanoyl-[acyl-carrier protein] <=> trans-Hex-2-enoyl-[acp] + H2O (R04954, EC 4.2.1.59). Catalysed by 3-hydroxyacyl-[acyl-carrier-protein] dehydratase: fabZ.
Step 8: trans-Hex-2-enoyl-[acp] => Hexanoyl-[acp]. Hexanoyl-[acp] + NAD+ <=> trans-Hex-2-enoyl-[acp] + NADH + H+ (R04955, EC 1.3.1.9). Catalysed by enoyl-[acyl-carrier protein] reductase I: fabI. Alternatively: Hexanoyl-[acp] + NADP+ <=> trans-Hex-2-enoyl-[acp] + NADPH + H+ (R04956, EC 1.3.1.10). Catalysed by enoyl-[acyl-carrier protein] reductase I: fabI.
Step 9: Hexanoyl-[acp] + Malonyl-[acyl-carrier protein] => 3-Oxooctanoyl-[acp]. Hexanoyl-[acp] + Malonyl-[acyl-carrier protein] <=> 3-Oxooctanoyl-[acp] + CO2 + Acyl-carrier protein (R04957, EC 2.3.1.179, 2.3.1.41). Catalysed by 3-oxoacyl-[acyl-carrier-protein] synthase I: KLP38_18035; 3-oxoacyl-[acyl-carrier-protein] synthase II: fabF.
Step 10: 3-Oxooctanoyl-[acp] => (3R)-3-Hydroxyoctanoyl-[acyl-carrier protein]. (3R)-3-Hydroxyoctanoyl-[acyl-carrier protein] + NADP+ <=> 3-Oxooctanoyl-[acp] + NADPH + H+ (R04536, EC 1.1.1.100). Catalysed by 3-oxoacyl-[acyl-carrier protein] reductase: KLP38_28325.
Step 11: (3R)-3-Hydroxyoctanoyl-[acyl-carrier protein] => trans-Oct-2-enoyl-[acp]. (3R)-3-Hydroxyoctanoyl-[acyl-carrier protein] <=> trans-Oct-2-enoyl-[acp] + H2O (R04537, EC 4.2.1.59). Catalysed by 3-hydroxyacyl-[acyl-carrier-protein] dehydratase: fabZ.
Step 12: trans-Oct-2-enoyl-[acp] => Octanoyl-[acp]. Octanoyl-[acp] + NAD+ <=> trans-Oct-2-enoyl-[acp] + NADH + H+ (R04958, EC 1.3.1.9). Catalysed by enoyl-[acyl-carrier protein] reductase I: fabI. Alternatively: Octanoyl-[acp] + NADP+ <=> trans-Oct-2-enoyl-[acp] + NADPH + H+ (R04959, EC 1.3.1.10). Catalysed by enoyl-[acyl-carrier protein] reductase I: fabI.
Step 13: Octanoyl-[acp] + Malonyl-[acyl-carrier protein] => 3-Oxodecanoyl-[acp]. Octanoyl-[acp] + Malonyl-[acyl-carrier protein] <=> 3-Oxodecanoyl-[acp] + CO2 + Acyl-carrier protein (R04960, EC 2.3.1.179, 2.3.1.41). Catalysed by 3-oxoacyl-[acyl-carrier-protein] synthase I: KLP38_18035; 3-oxoacyl-[acyl-carrier-protein] synthase II: fabF.
Step 14: 3-Oxodecanoyl-[acp] => (3R)-3-Hydroxydecanoyl-[acyl-carrier protein]. (3R)-3-Hydroxydecanoyl-[acyl-carrier protein] + NADP+ <=> 3-Oxodecanoyl-[acp] + NADPH (R04534, EC 1.1.1.100). Catalysed by 3-oxoacyl-[acyl-carrier protein] reductase: KLP38_28325.
Step 15: (3R)-3-Hydroxydecanoyl-[acyl-carrier protein] => trans-Dec-2-enoyl-[acp]. (3R)-3-Hydroxydecanoyl-[acyl-carrier protein] <=> trans-Dec-2-enoyl-[acp] + H2O (R04535, EC 4.2.1.59). Catalysed by 3-hydroxyacyl-[acyl-carrier-protein] dehydratase: fabZ.
Step 16: trans-Dec-2-enoyl-[acp] => Decanoyl-[acp]. Decanoyl-[acp] + NAD+ <=> trans-Dec-2-enoyl-[acp] + NADH + H+ (R04961, EC 1.3.1.9). Catalysed by enoyl-[acyl-carrier protein] reductase I: fabI. Alternatively: Decanoyl-[acp] + NADP+ <=> trans-Dec-2-enoyl-[acp] + NADPH + H+ (R04962, EC 1.3.1.10). Catalysed by enoyl-[acyl-carrier protein] reductase I: fabI.
Step 17: Decanoyl-[acp] + Malonyl-[acyl-carrier protein] => 3-Oxododecanoyl-[acp]. Decanoyl-[acp] + Malonyl-[acyl-carrier protein] <=> 3-Oxododecanoyl-[acp] + CO2 + Acyl-carrier protein (R04963, EC 2.3.1.179, 2.3.1.41). Catalysed by 3-oxoacyl-[acyl-carrier-protein] synthase I: KLP38_18035; 3-oxoacyl-[acyl-carrier-protein] synthase II: fabF.
Step 18: 3-Oxododecanoyl-[acp] => (3R)-3-Hydroxydodecanoyl-[acyl-carrier protein]. (3R)-3-Hydroxydodecanoyl-[acyl-carrier protein] + NADP+ <=> 3-Oxododecanoyl-[acp] + NADPH + H+ (R04964, EC 1.1.1.100). Catalysed by 3-oxoacyl-[acyl-carrier protein] reductase: KLP38_28325.
Step 19: (3R)-3-Hydroxydodecanoyl-[acyl-carrier protein] => trans-Dodec-2-enoyl-[acp]. (3R)-3-Hydroxydodecanoyl-[acyl-carrier protein] <=> trans-Dodec-2-enoyl-[acp] + H2O (R04965, EC 4.2.1.59). Catalysed by 3-hydroxyacyl-[acyl-carrier-protein] dehydratase: fabZ.
Step 20: trans-Dodec-2-enoyl-[acp] => Dodecanoyl-[acyl-carrier protein]. Dodecanoyl-[acyl-carrier protein] + NAD+ <=> trans-Dodec-2-enoyl-[acp] + NADH + H+ (R04724, EC 1.3.1.9). Catalysed by enoyl-[acyl-carrier protein] reductase I: fabI. Alternatively: Dodecanoyl-[acyl-carrier protein] + NADP+ <=> trans-Dodec-2-enoyl-[acp] + NADPH + H+ (R04725, EC 1.3.1.10). Catalysed by enoyl-[acyl-carrier protein] reductase I: fabI.
Step 21: Dodecanoyl-[acyl-carrier protein] + Malonyl-[acyl-carrier protein] => 3-Oxotetradecanoyl-[acp]. Dodecanoyl-[acyl-carrier protein] + Malonyl-[acyl-carrier protein] <=> 3-Oxotetradecanoyl-[acp] + CO2 + Acyl-carrier protein (R04726, EC 2.3.1.179, 2.3.1.41). Catalysed by 3-oxoacyl-[acyl-carrier-protein] synthase I: KLP38_18035; 3-oxoacyl-[acyl-carrier-protein] synthase II: fabF.
Step 22: 3-Oxotetradecanoyl-[acp] => (3R)-3-Hydroxytetradecanoyl-[acyl-carrier protein]. (3R)-3-Hydroxytetradecanoyl-[acyl-carrier protein] + NADP+ <=> 3-Oxotetradecanoyl-[acp] + NADPH + H+ (R04566, EC 1.1.1.100). Catalysed by 3-oxoacyl-[acyl-carrier protein] reductase: KLP38_28325.
Step 23: (3R)-3-Hydroxytetradecanoyl-[acyl-carrier protein] => trans-Tetradec-2-enoyl-[acp]. (3R)-3-Hydroxytetradecanoyl-[acyl-carrier protein] <=> trans-Tetradec-2-enoyl-[acp] + H2O (R04568, EC 4.2.1.59). Catalysed by 3-hydroxyacyl-[acyl-carrier-protein] dehydratase: fabZ.
Step 24: trans-Tetradec-2-enoyl-[acp] => Tetradecanoyl-[acp]. Tetradecanoyl-[acp] + NAD+ <=> trans-Tetradec-2-enoyl-[acp] + NADH + H+ (R04966, EC 1.3.1.9). Catalysed by enoyl-[acyl-carrier protein] reductase I: fabI. Alternatively: Tetradecanoyl-[acp] + NADP+ <=> trans-Tetradec-2-enoyl-[acp] + NADPH + H+ (R04967, EC 1.3.1.10). Catalysed by enoyl-[acyl-carrier protein] reductase I: fabI.
Step 25: Tetradecanoyl-[acp] + Malonyl-[acyl-carrier protein] => 3-Oxohexadecanoyl-[acp]. Tetradecanoyl-[acp] + Malonyl-[acyl-carrier protein] <=> 3-Oxohexadecanoyl-[acp] + CO2 + Acyl-carrier protein (R04968, EC 2.3.1.179, 2.3.1.41). Catalysed by 3-oxoacyl-[acyl-carrier-protein] synthase I: KLP38_18035; 3-oxoacyl-[acyl-carrier-protein] synthase II: fabF.
Step 26: 3-Oxohexadecanoyl-[acp] => (3R)-3-Hydroxypalmitoyl-[acyl-carrier protein]. (3R)-3-Hydroxypalmitoyl-[acyl-carrier protein] + NADP+ <=> 3-Oxohexadecanoyl-[acp] + NADPH + H+ (R04543, EC 1.1.1.100). Catalysed by 3-oxoacyl-[acyl-carrier protein] reductase: KLP38_28325.
Step 27: (3R)-3-Hydroxypalmitoyl-[acyl-carrier protein] => trans-Hexadec-2-enoyl-[acp]. (3R)-3-Hydroxypalmitoyl-[acyl-carrier protein] <=> trans-Hexadec-2-enoyl-[acp] + H2O (R04544, EC 4.2.1.59). Catalysed by 3-hydroxyacyl-[acyl-carrier-protein] dehydratase: fabZ.
Step 28: trans-Hexadec-2-enoyl-[acp] => Hexadecanoyl-[acp]. Hexadecanoyl-[acp] + NAD+ <=> trans-Hexadec-2-enoyl-[acp] + NADH + H+ (R04969, EC 1.3.1.9). Catalysed by enoyl-[acyl-carrier protein] reductase I: fabI. Alternatively: Hexadecanoyl-[acp] + NADP+ <=> trans-Hexadec-2-enoyl-[acp] + NADPH + H+ (R04970, EC 1.3.1.10). Catalysed by enoyl-[acyl-carrier protein] reductase I: fabI.

[Further reactions]
3-Oxohexanoyl-CoA <=> Butanoyl-CoA + Acetyl-CoA. Acetyl-CoA + Butanoyl-CoA <=> CoA + 3-Oxohexanoyl-CoA (R01177, EC 2.3.1.9). Catalysed by acetyl-CoA C-acetyltransferase: KLP38_00620, KLP38_19885.
Acetoacetyl-CoA <=> Acetyl-CoA. 2 Acetyl-CoA <=> CoA + Acetoacetyl-CoA (R00238, EC 2.3.1.9). Catalysed by acetyl-CoA C-acetyltransferase: KLP38_00620, KLP38_19885.
Acetyl-CoA => Malonyl-CoA. ATP + Acetyl-CoA + HCO3- <=> ADP + Orthophosphate + Malonyl-CoA (R00742, EC 6.4.1.2). Catalysed by acetyl-CoA carboxylase carboxyl transferase subunit beta: accD (KLP38_11460).
Hexadecanoyl-[acp] => 3-Oxostearoyl-[acp]. Hexadecanoyl-[acp] + Malonyl-[acyl-carrier protein] <=> 3-Oxostearoyl-[acp] + Acyl-carrier protein + CO2 (R07762, EC 2.3.1.179, 2.3.1.41). Catalysed by 3-oxoacyl-[acyl-carrier-protein] synthase I: KLP38_18035; 3-oxoacyl-[acyl-carrier-protein] synthase II: fabF.
3-Oxostearoyl-[acp] => (3R)-3-Hydroxyoctadecanoyl-[acyl-carrier protein]. 3-Oxostearoyl-[acp] + NADPH + H+ <=> (3R)-3-Hydroxyoctadecanoyl-[acyl-carrier protein] + NADP+ (R07763, EC 1.1.1.100). Catalysed by 3-oxoacyl-[acyl-carrier protein] reductase: KLP38_28325.
(3R)-3-Hydroxyoctadecanoyl-[acyl-carrier protein] => (2E)-Octadecenoyl-[acp]. (3R)-3-Hydroxyoctadecanoyl-[acyl-carrier protein] <=> (2E)-Octadecenoyl-[acp] + H2O (R07764, EC 2.3.1.-, 4.2.1.-). Catalysed by 3-hydroxyacyl-[acyl-carrier-protein] dehydratase: fabZ.
(2E)-Octadecenoyl-[acp] => Octadecanoyl-[acyl-carrier protein]. (2E)-Octadecenoyl-[acp] + NADH + H+ <=> Octadecanoyl-[acyl-carrier protein] + NAD+ (R07765, EC 1.3.1.9). Catalysed by enoyl-[acyl-carrier protein] reductase I: fabI.

[Modules complete in this genome]
Fatty acid biosynthesis, elongation (M00083)
